Arginine and proline metabolism in Corynebacterium deserti GIMN1.010
Subsystem of KBase model GCF_001277995.1, a genome-scale metabolic model of Corynebacterium deserti GIMN1.010. It holds 20 reactions and 14 genes.
The model file names no subsystems; reactions are grouped by the subsystem or pathway that their identifiers have in BiGG, VMH, KEGG or MetaCyc, so a group may be only a fragment of its pathway.

reaction | equation | compartment | EC | gene rule | PMID
rxn01637_c0: N2-Acetyl-L-ornithine:2-oxoglutarate aminotransferase | 2-Oxoglutarate + N-Acetylornithine ⇌ L-Glutamate + 2-Acetamido-5-oxopentanoate | cytosol | 2.6.1.11 | CDES_RS06515 | -
rxn00179_c0: ATP:L-glutamate 5-phosphotransferase | ATP + L-Glutamate ⇌ ADP + L-Glutamyl 5-phosphate | cytosol | 2.7.2.11 | CDES_RS10315 | -
rxn02373_c0: L-glutamate-5-semialdehyde:NADP+ 5-oxidoreductase (phosphorylating) | NADPH + H+ + L-Glutamyl 5-phosphate → NADP + Phosphate + L-Glutamate5-semialdehyde | cytosol | 1.2.1.41 | CDES_RS10305 | -
rxn02374_c0: L-glutamate 5-semialdehyde dehydratase (spontaneous) | L-Glutamate5-semialdehyde → H2O + H+ + 1-Pyrroline-5-carboxylate | cytosol | - | - | -
rxn09188_c0: Proline dehydrogenase | FAD + L-Proline ⇌ FADH2 + 1-Pyrroline-5-carboxylate | cytosol | 1.5.99.8 | CDES_RS00655 | -
rxn00931_c0: L-Proline:NADP+ 5-oxidoreductase | NADP + L-Proline ⇌ NADPH + 2 H+ + 1-Pyrroline-5-carboxylate | cytosol | 1.5.1.2 | CDES_RS02165 | -
rxn00929_c0: L-Proline:NAD+ 5-oxidoreductase | NAD + L-Proline ⇌ NADH + 2 H+ + 1-Pyrroline-5-carboxylate | cytosol | 1.5.1.2 | CDES_RS02165 | -
rxn00183_c0: L-Glutamate 5-semialdehyde:NAD+ oxidoreductase | H2O + NAD + L-Glutamate5-semialdehyde → NADH + L-Glutamate + 2 H+ | cytosol | 1.2.1.88, 1.5.1.12 | CDES_RS00655 | -
rxn00192_c0: Acetyl-CoA:L-glutamate N-acetyltransferase | Acetyl-CoA + L-Glutamate → CoA + H+ + N-Acetyl-L-glutamate | cytosol | 2.3.1.1 | CDES_RS06505 | -
rxn01636_c0: N2-Acetyl-L-ornithine:L-glutamate N-acetyltransferase | L-Glutamate + N-Acetylornithine ⇌ Ornithine + N-Acetyl-L-glutamate | cytosol | 2.3.1.35 | CDES_RS06505 | -
rxn00471_c0: L-ornithine ammonia-lyase (cyclizing; L-proline-forming) | Ornithine → NH3 + L-Proline | cytosol | 4.3.1.12 | CDES_RS07585 | -
rxn01019_c0: Carbamoyl-phosphate:L-ornithine carbamoyltransferase | Ornithine + Carbamoylphosphate → Phosphate + H+ + Citrulline | cytosol | 2.1.3.3 | CDES_RS06520 | -
rxn00470_c0: L-ornithine carboxy-lyase (putrescine-forming) | Ornithine + H+ → CO2 + Putrescine | cytosol | 4.1.1.17 | - | -
rxn01917_c0: ATP:N-acetyl-L-glutamate 5-phosphotransferase | ATP + N-Acetyl-L-glutamate ⇌ ADP + n-acetylglutamyl-phosphate | cytosol | 2.7.2.8 | CDES_RS06510 | -
rxn02465_c0: N-acetyl-L-glutamate-5-semialdehyde:NADP+ 5-oxidoreductase (phosphrylating) | NADPH + H+ + n-acetylglutamyl-phosphate → NADP + Phosphate + 2-Acetamido-5-oxopentanoate | cytosol | 1.2.1.38 | CDES_RS06500 | -
rxn02275_c0: 4-Guanidinobutanamide amidohydrolase | H2O + 4-Guanidinobutanamide → NH3 + 4-Guanidinobutanoate | cytosol | 3.5.1.4 | CDES_RS12070 | -
rxn02359_c0: trans-4-Hydroxy-L-proline:(acceptor) oxidoreductase | FAD + trans-4-Hydroxy-L-proline ⇌ FADH2 + 3-Hydroxy-L-1-pyrroline-5-carboxylate | cytosol | 1.5.-.- | CDES_RS00655 | -
rxn01459_c0: 4-Aminobutyraldehyde:NAD+ oxidoreductase | H2O + NADP + 4-Aminobutanal → NADPH + 2 H+ + GABA | cytosol | 1.2.1.3 | CDES_RS12085 | -
rxn01851_c0: 4-aminobutanal:NAD+ 1-oxidoreductase | H2O + NAD + 4-Aminobutanal → NADH + 2 H+ + GABA | cytosol | 1.2.1.-, 1.2.1.19, 1.2.1.3 | CDES_RS12085 | -
rxn00002_c0: Urea-1-carboxylate amidohydrolase | H2O + 3 H+ + Allophanate → 2 CO2 + 2 NH3 | cytosol | 3.5.1.54 | CDES_RS04715 and CDES_RS04710 | -

Genes: CDES_RS10315, CDES_RS06505, CDES_RS07585, CDES_RS00655, CDES_RS06515, CDES_RS12070, CDES_RS06510, CDES_RS02165, CDES_RS12085, CDES_RS10305, CDES_RS06500, CDES_RS04715, CDES_RS04710, CDES_RS06520